Reactions with no subsystem in Aspergillus fumigatus (part 1 of 7)
Subsystem of Model Exported from COBRA Toolbox (Chao-NNU/Pan-genome-sacle-metabolic-model-of-Aspergillus), a genome-scale metabolic model of Aspergillus fumigatus. It holds 1210 reactions and 526 genes.

1. hydrogen-peroxide:hydrogen-peroxide oxidoreductase (1.11.1.6|1.11.1.21) (UF00314_C)
   2 hydrogen peroxide -> 2 H2O + dioxygen  (cytosol)
   Genes: KAH1889903.1

2. L-Cysteine:oxygen oxidoreductase (1.13.11.20) (UF00322_C)
   L-cysteine zwitterion + dioxygen -> 3-sulfino-L-alanine(1-) + H+  (cytosol)
   Genes: KAH1865973.1 or KAH1862870.1

3. 3-sulfino-L-alanine:2-oxoglutarate aminotransferase (2.6.1.1) (UF01193_C)
   3-sulfino-L-alanine(1-) + 2-oxoglutarate -> 3-sulfinopyruvate + L-glutamate  (cytosol)
   Genes: KAH1862794.1 or KAH1880626.1

4. (3.13.1) (UF01712_C), EC 3.13.1.-
   3-sulfinopyruvate + H2O -> H+ + pyruvate + sulfite  (cytosol)

5. (S)-Lactate:NAD+ oxidoreductase (1.1.1.27) (UF00103_C)
   (S)-lactate + NAD(1-) <-> H+ + NADH(2-) + pyruvate  (cytosol)
   Genes: KAH1863188.1

6. primary alcohol:NAD+ oxidoreductase (1.1.1.1) (UF00014_C)
   2-Methylbutanal + H+ + NADH(2-) <-> 2-methylbutan-1-ol + NAD(1-)  (cytosol)
   Genes: KAH1872187.1 or KAH1862646.1

7. primary alcohol:NAD+ oxidoreductase (1.1.1.1) (UF00016_C)
   2-methylpropanal + H+ + NADH(2-) <-> isobutanol + NAD(1-)  (cytosol)
   Genes: KAH1872187.1 or KAH1862646.1

8. choline dehydrogenase (1.1.1.1) (UF00019_C)
   choline + NAD(1-) <-> betaine aldehyde + H+ + NADH(2-)  (cytosol)
   Genes: KAH1872187.1 or KAH1862646.1

9. choline dehydrogenase (1.1.1.1) (UF00020_C)
   betaine aldehyde + H+ + NADPH(4-) -> choline + NADP(3-)  (cytosol)
   Genes: KAH1872187.1 or KAH1862646.1

10. ATP:choline phosphotransferase (2.7.1.32) (UF01330_C)
   ATP(4-) + choline -> ADP(3-) + choline phosphate(1-) + H+  (cytosol)
   Genes: KAH1888353.1

11. 2'-Deoxyadenosine 5'-diphosphate:oxidized-thioredoxin 2'-oxidoreductase (1.17.4.1) (UF00455_C)
   ADP(3-) + reduced thioredoxin -> dADP(3-) + H2O + oxidized thioredoxin  (cytosol)
   Genes: KAH1889379.1

12. dATP:pyruvate 2-O-phosphotransferase (2.7.1.40) (UF01340_C)
   dADP(3-) + H+ + phosphonatoenolpyruvate -> dATP(4-) + pyruvate  (cytosol)
   Genes: KAH1889078.1

13. dATP:D-glucose 6-phosphotransferase (2.7.1.1) (UF01265_C)
   dATP(4-) + alpha-D-glucose -> dADP(3-) + alpha-D-glucose 6-phosphate(2-) + H+  (cytosol)
   Genes: KAH1884356.1

14. ATP:dADP phosphotransferase (2.7.4.6) (UF01456_C)
   ATP(4-) + dADP(3-) <-> ADP(3-) + dATP(4-)  (cytosol)
   Genes: KAH1882847.1

15. ATP:adenosine 5'-phosphotransferase (2.7.1.20|2.7.1.74) (UF01315_C)
   adenosine + ATP(4-) <-> ADP(3-) + AMP(2-) + H+  (cytosol)
   Genes: KAH1871860.1

16. ATP:pyruvate 2-O-phosphotransferase (2.7.1.40) (UF01344_C)
   ADP(3-) + H+ + phosphonatoenolpyruvate -> ATP(4-) + pyruvate  (cytosol)
   Genes: KAH1889078.1

17. (S)-2-amino-6-oxohexanoate:NADP+ oxidoreductase (ATP-forming) (1.2.1.95) (UF00540_C)
   L-2-aminoadipate(1-) + ATP(4-) + H+ + NADPH(4-) -> L-2-aminoadipate 6-semialdehyde + AMP(2-) + NADP(3-) + diphosphate(3-)  (cytosol)
   Genes: KAH1881902.1

18. N6-(L-1.3-Dicarboxypropyl)-L-lysine:NADP+ oxidoreductase (1.5.1.10) (UF00761_C)
   L-2-aminoadipate 6-semialdehyde + L-glutamate + H+ + NADPH(4-) -> H2O + NADP(3-) + L-saccharopinate  (cytosol)
   Genes: KAH1881911.1

19. ethylene glycol dehydrogenase (1.1.1.2) (UF00074_C)
   glycolaldehyde + H+ + NADPH(4-) <-> ethylene glycol + NADP(3-)  (cytosol)
   Genes: KAH1883088.1 or KAH1869126.1 or KAH1883417.1

20. S-(hydroxymethyl)glutathione:NADP+ oxidoreductase (1.1.1.284) (UF00112_C)
   S-(hydroxymethyl)glutathione(1-) + NADP(3-) <-> S-formylglutathionate(1-) + H+ + NADPH(4-)  (cytosol)
   Genes: KAH1872187.1

21. S-Formylglutathione hydrolase (3.1.2.12) (UF01552_C)
   S-formylglutathionate(1-) + H2O -> formate + reduced glutathione  (cytosol)
   Genes: KAH1873479.1

22. Formate:tetrahydrofolate ligase (ADP-forming) (6.3.4.3) (UF02378_C)
   ATP(4-) + formate + (6S)-5,6,7,8-tetrahydrofolate -> 10-formyltetrahydrofolate(2-) + ADP(3-) + phosphate  (cytosol)
   Genes: KAH1881668.1

23. 10-formyltetrahydrofolate:5'-phosphoribosylglycinamide formyltransferase (2.1.2.2) (UF00855_C)
   10-formyltetrahydrofolate(2-) + N(1)-(5-phospho-D-ribosyl)glycinamide(1-) -> N(2)-formyl-N(1)-(5-phospho-D-ribosyl)glycinamide(2-) + H+ + (6S)-5,6,7,8-tetrahydrofolate  (cytosol)
   Genes: KAH1867150.1

24. (2.1.2.2) (UF00854_C)
   N(1)-(5-phospho-D-ribosyl)glycinamide(1-) + H2O + (6R)-5,10-methenyltetrahydrofolate <-> N(2)-formyl-N(1)-(5-phospho-D-ribosyl)glycinamide(2-) + 2 H+ + (6S)-5,6,7,8-tetrahydrofolate  (cytosol)
   Genes: KAH1867150.1

25. 5'-Phosphoribosylformylglycinamide:L-glutamine amido-ligase (ADP-forming) (6.3.5.3) (UF02384_C)
   ATP(4-) + N(2)-formyl-N(1)-(5-phospho-D-ribosyl)glycinamide(2-) + L-glutamine zwitterion + H2O -> ADP(3-) + 2-formamido-N(1)-(5-phospho-D-ribosyl)acetamidine + L-glutamate + phosphate  (cytosol)
   Genes: KAH1887962.1

26. ATP:3-phospho-D-glycerate 1-phosphotransferase (2.7.2.3) (UF01405_C)
   3-phosphonato-D-glyceroyl phosphate(4-) + ADP(3-) <-> 3-phosphonato-D-glycerate(3-) + ATP(4-)  (cytosol)
   Genes: KAH1888583.1

27. 3-Phospho-D-glycerate:NAD+ 2-oxidoreductase (1.1.1.95) (UF00282_C)
   3-phosphonato-D-glycerate(3-) + NAD(1-) -> 3-phosphonatooxypyruvate(3-) + H+ + NADH(2-)  (cytosol)
   Genes: KAH1863267.1

28. 3-Phosphoserine:2-oxoglutarate aminotransferase (2.6.1.52) (UF01227_C)
   3-phosphonatooxypyruvate(3-) + L-glutamate -> 2-oxoglutarate + O-phosphonato-L-serine  (cytosol)
   Genes: KAH1889793.1

29. (R)-2-hydroxyglutarate:NAD+ 2-oxidireductase (1.1.1.399) (UF00242_C)
   (R)-2-hydroxyglutarate + NAD(1-) <-> 2-oxoglutarate + H+ + NADH(2-)  (cytosol)
   Genes: KAH1863267.1

30. For malate/oxaloacetate (1.1.99.40) (UF00307_C)
   2-oxoglutarate + (S)-malate <-> (R)-2-hydroxyglutarate + oxaloacetate(2-)  (cytosol)
   Genes: KAH1888008.1

31. (R)-2-hydroxyglutarate:pyruvate oxidoreductase [(R)-lactate-forming] (1.1.99.40) (UF00309_C)
   2-oxoglutarate + (R)-lactate <-> (R)-2-hydroxyglutarate + pyruvate  (cytosol)
   Genes: KAH1888008.1

32. L-Serine:pyruvate aminotransferase (2.6.1.51) (UF01226_C)
   pyruvate + L-serine zwitterion <-> L-alanine zwitterion + 3-hydroxypyruvate  (cytosol)
   Genes: KAH1868449.1

33. 8-amino-7-oxononanoate synthase (2.3.1.47) (UF01034_C)
   L-alanine zwitterion + H+ + pimeloyl-CoA(5-) -> 8-amino-7-oxononanoic acid zwitterion + CO2 + coenzyme A(4-)  (cytosol)
   Genes: KAH1887081.1

34. S-Adenosyl-L-methionine:8-amino-7-oxononanoate aminotransferase (2.6.1.62) (UF01232_C)
   8-amino-7-oxononanoic acid zwitterion + S-adenosyl-L-methionine zwitterion + H+ <-> S-adenosyl-4-methylthio-2-oxobutanoate + 7,8-diaminononanoate cation  (cytosol)
   Genes: KAH1889925.1

35. 7.8-Diaminononanoate:carbon-dioxide cyclo-ligase (6.3.3.3) (UF02373_C)
   ATP(4-) + CO2 + 7,8-diaminononanoate cation -> ADP(3-) + dethiobiotin(1-) + 3 H+ + phosphate  (cytosol)
   Genes: KAH1889925.1

36. ATP:dUMP phosphotransferase (2.7.4.4|2.7.4.9) (UF01446_C)
   ATP(4-) + dUMP(2-) <-> ADP(3-) + dUDP(3-)  (cytosol)
   Genes: KAH1882850.1

37. ATP:GDP phosphotransferase (2.7.4.6) (UF01448_C)
   ATP(4-) + GDP(3-) <-> ADP(3-) + GTP(4-)  (cytosol)
   Genes: KAH1882847.1

38. ATP:UDP phosphotransferase (2.7.4.6) (UF01450_C)
   ATP(4-) + UDP(3-) <-> ADP(3-) + UTP(4-)  (cytosol)
   Genes: KAH1882847.1

39. ATP:CDP phosphotransferase (2.7.4.6) (UF01451_C)
   ATP(4-) + CDP(3-) <-> ADP(3-) + CTP(4-)  (cytosol)
   Genes: KAH1882847.1

40. ATP:dTDP phosphotransferase (2.7.4.6) (UF01452_C)
   ATP(4-) + dTDP(3-) <-> ADP(3-) + dTTP(4-)  (cytosol)
   Genes: KAH1882847.1

41. ATP:dGDP phosphotransferase (2.7.4.6) (UF01453_C)
   ATP(4-) + dGDP(3-) <-> ADP(3-) + dGTP(4-)  (cytosol)
   Genes: KAH1882847.1

42. ATP:dUDP phosphotransferase (2.7.4.6) (UF01454_C)
   ATP(4-) + dUDP(3-) <-> ADP(3-) + dUTP(4-)  (cytosol)
   Genes: KAH1882847.1

43. ATP:dCDP phosphotransferase (2.7.4.6) (UF01455_C)
   ATP(4-) + dCDP(3-) <-> ADP(3-) + dCTP(4-)  (cytosol)
   Genes: KAH1882847.1

44. ATP:IDP phosphotransferase (2.7.4.6) (UF01457_C)
   ATP(4-) + IDP(3-) <-> ADP(3-) + ITP(4-)  (cytosol)
   Genes: KAH1882847.1

45. ATP:dTMP phosphotransferase (2.7.4.9|2.7.4.12) (UF01461_C)
   ATP(4-) + dTMP(2-) <-> ADP(3-) + dTDP(3-)  (cytosol)
   Genes: KAH1882850.1

46. ADP phosphohydrolase (3.6.1.5) (UF01839_C)
   ADP(3-) + H2O -> AMP(2-) + H+ + phosphate  (cytosol)
   Genes: KAH1865040.1

47. ATP:AMP phosphotransferase (2.7.4.3) (UF01424_C)
   AMP(2-) + ATP(4-) -> 2 ADP(3-)  (cytosol)
   Genes: KAH1879115.1 or KAH1866880.1

48. 5'-nucleotidase (UF01644_C), EC 3.1.3.5, 3.1.3.99
   AMP(2-) + H2O -> adenosine + phosphate  (cytosol)
   Genes: KAH1875640.1

49. purine-nucleoside phosphorylase (2.4.2.1) (UF01115_C)
   adenosine + phosphate <-> adenine + alpha-D-ribose 1-phosphate(2-)  (cytosol)
   Genes: KAH1868930.1

50. AMP:diphosphate phospho-D-ribosyltransferase (2.4.2.7|2.4.2.8) (UF01134_C)
   adenine + 5-O-phosphonato-alpha-D-ribofuranosyl diphosphate(5-) -> AMP(2-) + diphosphate(3-)  (cytosol)
   Genes: KAH1869292.1

51. AMP aminohydrolase (3.5.4.6|3.5.4.17) (UF01807_C)
   AMP(2-) + H2O + H+ -> IMP(2-) + ammonium  (cytosol)
   Genes: KAH1863569.1

52. IMP:NAD+ oxidoreductase (1.1.1.205) (UF00077_C)
   H2O + IMP(2-) + NAD(1-) -> H+ + NADH(2-) + 5'-xanthylate(2-)  (cytosol)
   Genes: KAH1872746.1

53. ethanol:NAD+ oxidoreductase (1.1.1.1|1.1.1.71) (UF00022_C)
   acetaldehyde + H+ + NADH(2-) <-> ethanol + NAD(1-)  (cytosol)
   Genes: KAH1872187.1 or KAH1862646.1

54. L-histidinol:NAD+ oxidoreductase (1.1.1.23) (UF00087_C)
   H2O + L-histidinol(1+) + 2 NAD(1-) -> 3 H+ + L-histidine zwitterion + 2 NADH(2-)  (cytosol)
   Genes: KAH1864248.1

55. L-Histidine:tRNA(His) ligase (AMP-forming) (6.1.1.21) (UF02257_C)
   ATP(4-) + L-histidine zwitterion + TRNA(His) -> AMP(2-) + His-tRNA(His) + diphosphate(3-)  (cytosol)
   Genes: KAH1877528.1

56. N6-(1.2-dicarboxyethyl)AMP AMP-lyase (fumarate-forming) (4.3.2.2) (UF02137_C)
   N(6)-(1,2-dicarboxylatoethyl)-AMP(4-) <-> AMP(2-) + fumarate(2-)  (cytosol)
   Genes: KAH1887942.1

57. (S)-dihydroorotate:quinone oxidoreductase (1.3.98.1) (UF00717_C)
   (S)-dihydroorotate + fumarate(2-) -> orotate + succinate(2-)  (cytosol)
   Genes: KAH1867164.1

58. Orotidine-5'-phosphate:diphosphate phospho-D-ribosyl-transferase (2.4.2.10) (UF01123_C)
   orotate + 5-O-phosphonato-alpha-D-ribofuranosyl diphosphate(5-) <-> orotidine 5'-phosphate(3-) + diphosphate(3-)  (cytosol)
   Genes: KAH1885051.1

59. orotidine-5'-phosphate carboxy-lyase (UMP-forming) (4.1.1.23) (UF01887_C)
   H+ + orotidine 5'-phosphate(3-) -> CO2 + UMP(2-)  (cytosol)
   Genes: KAH1885051.1

60. dUTP:uridine 5'-phosphotransferase (2.7.1.48) (UF01365_C)
   dUTP(4-) + uridine <-> dUDP(3-) + H+ + UMP(2-)  (cytosol)
   Genes: KAH1872408.1

61. UMP/CMP kinase (2.7.4.14|2.7.4.4) (UF01413_C)
   ATP(4-) + UMP(2-) -> ADP(3-) + UDP(3-)  (cytosol)
   Genes: KAH1882834.1

62. 2'-Deoxyuridine 5'-diphosphate:oxidized-thioredoxin 2'-oxidoreductase (1.17.4.1) (UF00458_C)
   reduced thioredoxin + UDP(3-) -> dUDP(3-) + H2O + oxidized thioredoxin  (cytosol)
   Genes: KAH1889379.1

63. NADPH:oxidized-thioredoxin oxidoreductase (1.8.1.9) (UF00813_C)
   H+ + NADPH(4-) + oxidized thioredoxin -> NADP(3-) + reduced thioredoxin  (cytosol)
   Genes: KAH1877522.1

64. (S)-Malate:NADP+ oxidoreductase(oxaloacetate-decarboxylating) (1.1.1.40) (UF00246_C), EC 1.1.1.38
   (S)-malate + NADP(3-) -> CO2 + NADPH(4-) + pyruvate  (cytosol)
   Genes: KAH1885057.1

65. primary alcohol:NAD+ oxidoreductase (1.1.1.1) (UF00015_C)
   2-Methylbutanal + H+ + NADPH(4-) -> 2-methylbutan-1-ol + NADP(3-)  (cytosol)
   Genes: KAH1872187.1 or KAH1862646.1

66. Isocitrate:NADP+ oxidoreductase (decarboxylating) (1.1.1.42) (UF00251_C)
   isocitric acid + NADP(3-) -> 2-oxoglutarate + CO2 + NADPH(4-)  (cytosol)
   Genes: KAH1881667.1

67. L-glutamate:NAD+ oxidoreductase (transaminating) (1.4.1.14) (UF00726_C)
   2-oxoglutarate + L-glutamine zwitterion + H+ + NADH(2-) -> 2 L-glutamate + NAD(1-)  (cytosol)
   Genes: KAH1879127.1

68. L-glutamate:NAD+ oxidoreductase (deaminating) (1.4.1.2|1.4.1.3) (UF00730_C)
   L-glutamate + H2O + NAD(1-) -> 2-oxoglutarate + H+ + NADH(2-) + ammonium  (cytosol)
   Genes: KAH1871938.1

69. L-glutamate:NADP+ oxidoreductase (deaminating) (1.4.1.3|1.4.1.4|1.4.1.13) (UF00736_C)
   2-oxoglutarate + H+ + NADPH(4-) + ammonium -> L-glutamate + H2O + NADP(3-)  (cytosol)
   Genes: KAH1889375.1

70. L-Aspartate:2-oxoglutarate aminotransferase (2.6.1.1) (UF01196_C)
   L-glutamate + oxaloacetate(2-) <-> 2-oxoglutarate + L-aspartate  (cytosol)
   Genes: KAH1862794.1 or KAH1880626.1

71. acetyl-CoA:2-oxoglutarate C-acetyltransferase (thioester-hydrolysing. carboxymethyl forming) (2.3.3.14) (UF01068_C)
   acetyl-CoA(4-) + 2-oxoglutarate + H2O -> coenzyme A(4-) + H+ + (2R)-homocitrate(3-)  (cytosol)
   Genes: KAH1880621.1

72. Acyl-CoA:1-acyl-sn-glycero-3-phosphoethanolamine O-acyltransferase (2.3.1.23) (UF00973_C)
   coenzyme A(4-) + phosphatidylethanolamine zwitterion -> 1-acyl-sn-glycero-3-phosphoethanolamine + acyl-CoA + 2 H+  (cytosol)
   Genes: KAH1889802.1

73. 1-Acyl-sn-glycero-3-phosphoethanolamine aldehydohydrolase (3.1.1.5) (UF01539_C)
   1-acyl-sn-glycero-3-phosphoethanolamine + H2O -> fatty acid + sn-glycero-3-phosphoethanolamine zwitterion  (cytosol)
   Genes: KAH1875640.1

74. artificial (UF02449_C)
   fatty acid -> 0.5665 (9Z)-hexadecenoate + 0.2503 (9Z)-oleate + 0.1533 palmitate + 0.0184 stearate + 0.0115 tetradecanoate  (cytosol)

75. long-chain-fatty-acid---CoA ligase (6.2.1.3) (UF02340_C)
   (9Z)-hexadecenoate + ATP(4-) + coenzyme A(4-) -> (9Z)-palmitoleoyl-CoA + AMP(2-) + diphosphate(3-)  (cytosol)
   Genes: KAH1867363.1 or KAH1862701.1

76. palmitoyl-CoA hydrolase (3.1.2.2|3.1.2.20) (UF01589_C)
   (9Z)-palmitoleoyl-CoA + H2O -> (9Z)-hexadecenoate + coenzyme A(4-) + H+  (cytosol)
   Genes: KAH1877956.1

77. Acyl-CoA:cholesterol O-acyltransferase (2.3.1.26) (UF00985_C)
   acyl-CoA + cholesterol + 2 H+ <-> cholesterol ester + coenzyme A(4-)  (cytosol)
   Genes: KAH1883883.1

78. cholesterol ester acylhydrolase (3.1.1.13) (UF01519_c)
   cholesterol ester + H2O -> cholesterol + fatty acid  (cytosol)
   Genes: KAH1889549.1

79. Acetyl-CoA:L-homoserine O-acetyltransferase (2.3.1.31) (UF00989_C)
   acetyl-CoA(4-) + L-homoserine zwitterion <-> O-acetyl-L-homoserine zwitterion + coenzyme A(4-)  (cytosol)
   Genes: KAH1862820.1

80. O-Acetyl-L-homoserine succinate-lyase (adding cysteine) (2.5.1.48) (UF01165_C)
   O-acetyl-L-homoserine zwitterion + L-cysteine zwitterion -> acetate + L-cystathionine dizwitterion + H+  (cytosol)
   Genes: KAH1871378.1

81. lysyl oxidase (3.5.1.98) (UF01783_C)
   N(6)-acetyl-L-lysine + H2O <-> acetate + L-lysinium  (cytosol)
   Genes: KAH1871236.1

82. Acetate:CoA ligase (AMP-forming) (6.2.1.1) (UF02268_C)
   acetate + ATP(4-) + coenzyme A(4-) -> acetyl-CoA(4-) + AMP(2-) + diphosphate(3-)  (cytosol)
   Genes: KAH1881888.1

83. (2.3.1.-) (UF00871_C)
   acetyl-CoA(4-) + L-lysinium -> N(6)-acetyl-L-lysine + coenzyme A(4-) + H+  (cytosol)

84. [acyl-carrier-protein] S-acetyltransferase (2.3.1.38) (UF00995_C), EC 2.3.1.85, 2.3.1.86, 2.3.1.-
   holo-[acp] + acetyl-CoA(4-) <-> acetyl-[acp] + coenzyme A(4-) + H+  (cytosol)
   Genes: KAH1870654.1

85. fatty-acyl-CoA synthase (2.3.1.41|2.3.1.85|2.3.1.86|2.3.1.179|2.3.1.-) (UF01051_C)
   acetyl-[acp] + H+ + malonyl-[acp] -> holo-[acp] + acetoacetyl-[acp] + CO2  (cytosol)
   Genes: KAH1870654.1

86. [acyl-carrier-protein] S-acyltransferase (3.1.38|2.3.1.85|2.3.1.86|2.3.1.-) (UF00997_C), EC 2.3.1.38
   butyryl-[acp] + coenzyme A(4-) <-> holo-[acp] + butyryl-CoA(4-)  (cytosol)
   Genes: KAH1870654.1

87. [acyl-carrier-protein] S-acyltransferase (2.3.1.38|2.3.1.39) (UF00999_C), EC 2.3.1.85, 2.3.1.86, 2.3.1.-
   coenzyme A(4-) + decanoyl-[acp] <-> holo-[acp] + decanoyl-CoA  (cytosol)
   Genes: KAH1870654.1

88. [acyl-carrier-protein] S-acyltransferase (2.3.1.38|2.3.1.39) (UF01001_C), EC 2.3.1.85, 2.3.1.86, 2.3.1.-
   coenzyme A(4-) + dodecanoyl-[acp] <-> holo-[acp] + dodecanoyl-CoA  (cytosol)
   Genes: KAH1870654.1

89. [acyl-carrier-protein] S-acyltransferase (2.3.1.38|2.3.1.39) (UF01003_C), EC 2.3.1.85, 2.3.1.86, 2.3.1.-
   coenzyme A(4-) + palmitoyl-[acp] <-> holo-[acp] + palmitoyl-CoA(4-)  (cytosol)
   Genes: KAH1870654.1

90. [acyl-carrier-protein] S-acyltransferase (2.3.1.38|2.3.1.39) (UF01005_C), EC 2.3.1.85, 2.3.1.86, 2.3.1.-
   coenzyme A(4-) + hexanoyl-[acp] <-> holo-[acp] + hexanoyl-CoA(4-)  (cytosol)
   Genes: KAH1870654.1

91. [acyl-carrier-protein] S-acyltransferase (2.3.1.38|2.3.1.39) (UF01007_C), EC 2.3.1.85, 2.3.1.86, 2.3.1.-
   coenzyme A(4-) + octanoyl-[acp] <-> holo-[acp] + octanoyl-CoA(4-)  (cytosol)
   Genes: KAH1870654.1

92. [acyl-carrier-protein] S-acyltransferase (2.3.1.38|2.3.1.39) (UF01009_C), EC 2.3.1.85, 2.3.1.86, 2.3.1.-
   coenzyme A(4-) + stearoyl-[acp] <-> holo-[acp] + stearoyl-CoA(4-)  (cytosol)
   Genes: KAH1870654.1

93. [acyl-carrier-protein] S-acyltransferase (2.3.1.38|2.3.1.39) (UF01011_C), EC 2.3.1.85, 2.3.1.86, 2.3.1.-
   coenzyme A(4-) + tetradecanoyl-[acp] <-> holo-[acp] + myristoyl-CoA(4-)  (cytosol)
   Genes: KAH1870654.1

94. Malonyl-CoA:[acyl-carrier-protein] S-malonyltransferase (2.3.1.39|2.3.1.85|2.3.1.86|2.3.1.-) (UF01013_C)
   holo-[acp] + malonyl-CoA(5-) <-> coenzyme A(4-) + malonyl-[acp]  (cytosol)
   Genes: KAH1864351.1

95. acetyl-CoA:D-glucosamine-6-phosphate N-acetyltransferase (2.3.1.4) (UF01014_C)
   acetyl-CoA(4-) + alpha-D-glucosamine 6-phosphate <-> N-acetyl-D-glucosamine 6-phosphate + coenzyme A(4-) + H+  (cytosol)
   Genes: KAH1886312.1

96. N-Acetyl-D-glucosamine-6-phosphate amidohydrolase (3.5.1.25) (UF01766_C)
   N-acetyl-D-glucosamine 6-phosphate + H2O -> acetate + alpha-D-glucosamine 6-phosphate  (cytosol)
   Genes: KAH1878245.1

97. D-glucosamine-6-phosphate aminohydrolase (ketol isomerizing) (3.5.99.6) (UF01816_C)
   alpha-D-glucosamine 6-phosphate + H2O -> beta-D-fructofuranose 6-phosphate(2-) + ammonium  (cytosol)
   Genes: KAH1878248.1

98. D-Fructose 6-phosphate:D-glyceraldehyde-3-phosphate glycolaldehyde transferase (2.2.1.1) (UF00864_C)
   D-erythrose 4-phosphate(2-) + D-xylulose 5-phosphate <-> beta-D-fructofuranose 6-phosphate(2-) + D-glyceraldehyde 3-phosphate(2-)  (cytosol)
   Genes: KAH1876931.1

99. sedoheptulose-7-phosphate:D-glyceraldehyde-3-phosphate glyceronetransferase (2.2.1.2) (UF00865_C)
   D-glyceraldehyde 3-phosphate(2-) + sedoheptulose 7-phosphate(2-) <-> D-erythrose 4-phosphate(2-) + beta-D-fructofuranose 6-phosphate(2-)  (cytosol)
   Genes: KAH1870670.1

100. Phosphoenolpyruvate:D-erythrose-4-phosphate C-(1-carboxyvinyl)transferase (phosphate hydrolysing. 2-carboxy-2-oxoethyl-forming) (2.5.1.54) (UF01169_C)
   D-erythrose 4-phosphate(2-) + H2O + phosphonatoenolpyruvate -> 2-dehydro-3-deoxy-D-arabino-heptonate 7-phosphate + phosphate  (cytosol)
   Genes: KAH1888492.1 or KAH1872979.1

101. 2-Dehydro-3-deoxy-D-arabino-heptonate 7-phosphate phosphate-lyase (cyclyzing) (4.2.3.4) (UF02125_C)
   2-dehydro-3-deoxy-D-arabino-heptonate 7-phosphate -> 3-dehydroquinate + phosphate  (cytosol)
   Genes: KAH1876954.1

102. 3-Dehydroquinate hydro-lyase (4.2.1.10) (UF01965_C)
   3-dehydroquinate -> 3-dehydroshikimate + H2O  (cytosol)
   Genes: KAH1876954.1

103. Shikimate:NADP+ 3-oxidoreductase (1.1.1.25|1.1.1.282) (UF00091_C)
   3-dehydroshikimate + 2 H+ + NADPH(4-) -> NADP(3-) + shikimate  (cytosol)
   Genes: KAH1876954.1

104. 6-phospho-D-gluconate:NADP+ 2-oxidoreductase (decarboxylating) (1.1.1.44|1.1.1.351) (UF00252_C)
   6-phosphonatooxy-D-gluconate + NADP(3-) -> CO2 + NADPH(4-) + D-ribulose 5-phosphate  (cytosol)
   Genes: KAH1889016.1 or KAH1868366.1

105. alcohol dehydrogenase (isobutanol) (1.1.1.1) (UF00017_C)
   2-methylpropanal + H+ + NADPH(4-) -> isobutanol + NADP(3-)  (cytosol)
   Genes: KAH1872187.1 or KAH1862646.1

106. D-glucose-6-phosphate:NADP+ 1-oxoreductase (1.1.1.49|1.1.1.363) (UF00256_C)
   alpha-D-glucose 6-phosphate(2-) + NADP(3-) -> 6-O-phosphonato-D-glucono-1,5-lactone(2-) + H+ + NADPH(4-)  (cytosol)
   Genes: KAH1872825.1

107. 6-Phospho-D-glucono-1.5-lactone lactonohydrolase (3.1.1.31) (UF01531_C)
   6-O-phosphonato-D-glucono-1,5-lactone(2-) + H2O -> 6-phosphonatooxy-D-gluconate + H+  (cytosol)
   Genes: KAH1868048.1

108. 6-phospho-D-gluconate:NAD+ 2-oxidoreductase (decarboxylating) (1.1.1.343) (UF00131_C)
   6-phosphonatooxy-D-gluconate + NAD(1-) -> CO2 + NADH(2-) + D-ribulose 5-phosphate  (cytosol)
   Genes: KAH1889016.1 or KAH1868366.1

109. D-Glucitol:NAD+ 2-oxidoreductase (1.1.1.14|1.1.1.15) (UF00058_C)
   D-fructose + H+ + NADH(2-) -> NAD(1-) + D-sorbitol  (cytosol)
   Genes: KAH1888518.1 or KAH1864930.1 or KAH1865534.1 or KAH1888369.1

110. S-(hydroxymethyl)glutathione dehydrogenase (1.1.1.284) (UF00111_C)
   S-(hydroxymethyl)glutathione(1-) + NAD(1-) -> S-formylglutathionate(1-) + H+ + NADH(2-)  (cytosol)
   Genes: KAH1872187.1

111. D-Glycerate:NAD+ 2-oxidoreductase (1.1.1.29) (UF00116_C)
   D-glycerate + NAD(1-) <-> H+ + 3-hydroxypyruvate + NADH(2-)  (cytosol)
   Genes: KAH1876944.1 or KAH1883028.1

112. L-Homoserine:NAD+ oxidoreductase (1.1.1.3) (UF00119_C)
   L-aspartic acid 4-semialdehyde betaine + H+ + NADH(2-) -> L-homoserine zwitterion + NAD(1-)  (cytosol)
   Genes: KAH1883441.1

113. ATP:L-homoserine O-phosphotransferase (2.7.1.39) (UF01336_C)
   ATP(4-) + L-homoserine zwitterion -> ADP(3-) + H+ + O-phosphonato-L-homoserine(2-)  (cytosol)
   Genes: KAH1874504.1

114. O-phospho-L-homoserine phosphate-lyase (adding water L-threonine-forming) (4.2.3.1) (UF02122_C)
   H2O + O-phosphonato-L-homoserine(2-) -> phosphate + L-threonine zwitterion  (cytosol)
   Genes: KAH1881638.1

115. L-Threonine:tRNA(Thr) ligase (AMP-forming) (6.1.1.3) (UF02259_C)
   ATP(4-) + L-threonine zwitterion + TRNA(Thr) -> AMP(2-) + diphosphate(3-) + Thr-tRNA(Thr)  (cytosol)
   Genes: KAH1873250.1

116. ATP:sulfate adenylyltransferase (2.7.7.4) (UF01476_C)
   ATP(4-) + H+ + sulfate <-> 5'-adenylyl sulfate(2-) + diphosphate(3-)  (cytosol)
   Genes: KAH1866863.1

117. ATP:adenylylsulfate 3'-phosphotransferase (2.7.1.25) (UF01322_C)
   5'-adenylyl sulfate(2-) + ATP(4-) -> ADP(3-) + H+ + 3'-phosphonato-5'-adenylyl sulfate(4-)  (cytosol)
   Genes: KAH1888540.1

118. adenosine 3'.5'-bisphosphate.sulfite:oxidized-thioredoxin oxidoreductase (3'-phosphoadenosine-5'-phosphosulfate -forming) (1.8.4.8) (UF00814_C)
   3'-phosphonato-5'-adenylyl sulfate(4-) + reduced thioredoxin -> 2 H+ + adenosine 3',5'-bismonophosphate(4-) + sulfite + oxidized thioredoxin  (cytosol)
   Genes: KAH1866862.1

119. adenosine-3'.5'-bisphosphate 3'-phosphohydrolase (3.1.3.7) (UF01665_C)
   H2O + adenosine 3',5'-bismonophosphate(4-) -> AMP(2-) + phosphate  (cytosol)
   Genes: KAH1871540.1 or KAH1876413.1

120. hydrogen-sulfide:NADP+ oxidoreductase (1.8.1.2) (UF00809_C)
   5 H+ + 3 NADPH(4-) + sulfite -> 3 H2O + hydrogen sulfide + 3 NADP(3-)  (cytosol)
   Genes: KAH1888068.1

121. O-acetyl-L-homoserine:hydrogen sulfide S-(3-amino-3-carboxypropyl)transferase (2.5.1.49) (UF01168_C)
   O-acetyl-L-homoserine zwitterion + hydrogen sulfide -> acetate + H+ + L-homocysteine zwitterion  (cytosol)
   Genes: KAH1863352.1

122. S-Adenosyl-L-methionine:L-homocysteine S-methyltransferase (2.1.1.10) (UF00824_C)
   S-adenosyl-L-methionine zwitterion + L-homocysteine zwitterion -> S-adenosyl-L-homocysteine zwitterion + 2 H+ + L-methionine zwitterion  (cytosol)
   Genes: KAH1869325.1

123. S-adenosyl-L-methionine:phosphatidyl-N-methylethanolamine N-methyltransferase (2.1.1.16|2.1.1.71) (UF00832_C)
   S-adenosyl-L-methionine zwitterion + phosphatidyl-N-methylethanolamine <-> S-adenosyl-L-homocysteine zwitterion + 2 H+ + phosphatidyl-N,N-dimethylethanolamine  (cytosol)
   Genes: KAH1875070.1

124. S-adenosyl-L-methionine:phosphatidyl-N-dimethylethanolamine N-methyltransferase (2.1.1.16|2.1.1.71) (UF00833_C)
   S-adenosyl-L-methionine zwitterion + phosphatidyl-N,N-dimethylethanolamine <-> S-adenosyl-L-homocysteine zwitterion + H+ + 1,2-diacyl-sn-glycero-3-phosphocholine  (cytosol)
   Genes: KAH1875070.1

125. S-adenosyl-L-methionine:phosphatidylethanolamine N-methyltransferase (2.1.1.17) (UF00835_C)
   S-adenosyl-L-methionine zwitterion + phosphatidylethanolamine zwitterion <-> S-adenosyl-L-homocysteine zwitterion + 2 H+ + phosphatidyl-N-methylethanolamine  (cytosol)
   Genes: KAH1888107.1

126. S-adenosyl-L-methionine:catechol O-methyltransferase (2.1.1.6) (UF00844_C)
   S-adenosyl-L-methionine zwitterion + Catechol <-> S-adenosyl-L-homocysteine zwitterion + guaiacol + 2 H+  (cytosol)
   Genes: KAH1869575.1

127. S-Adenosyl-L-homocysteine hydrolase (3.3.1.1) (UF01748_C)
   S-adenosyl-L-homocysteine zwitterion + H2O + H+ <-> adenosine + L-homocysteine zwitterion  (cytosol)
   Genes: KAH1888602.1

128. Adenosine aminohydrolase (3.5.4.4) (UF01803_C)
   adenosine + H2O + H+ -> inosine + ammonium  (cytosol)
   Genes: KAH1888904.1 or KAH1868768.1

129. 5-Methyltetrahydrofolate:L-homocysteine S-methyltransferase (2.1.1.13) (UF00828_C)
   L-methionine zwitterion + (6S)-5,6,7,8-tetrahydrofolate <-> 5-methyltetrahydrofolate(2-) + L-homocysteine zwitterion  (cytosol)

130. 5-methyltetrahydrofolate:NAD+ oxidoreductase (1.5.1.20) (UF00765_C)
   5-methyltetrahydrofolate(2-) + NAD(1-) <-> H+ + (6R)-5,10-methylenetetrahydrofolate(2-) + NADH(2-)  (cytosol)
   Genes: KAH1882848.1

131. glycine cleavage system (1.4.4.2|1.8.1.4|2.1.2.10) (UF00759_C)
   glycine zwitterion + NAD(1-) + (6S)-5,6,7,8-tetrahydrofolate <-> CO2 + (6R)-5,10-methylenetetrahydrofolate(2-) + NADH(2-) + ammonium  (cytosol)
   Genes: KAH1888542.1

132. 5.10-methylenetetrahydrofolate:NAD+ oxidoreductase (1.5.1.15) (UF00762_C)
   (6R)-5,10-methylenetetrahydrofolate(2-) + NAD(1-) <-> (6R)-5,10-methenyltetrahydrofolate + NADH(2-)  (cytosol)
   Genes: KAH1866633.1

133. 5.10-methylenetetrahydrofolate:NADP+ oxidoreductase (1.5.1.5) (UF00776_C)
   (6R)-5,10-methenyltetrahydrofolate + NADPH(4-) -> (6R)-5,10-methylenetetrahydrofolate(2-) + NADP(3-)  (cytosol)
   Genes: KAH1881668.1

134. 5-methyltetrahydrofolate:NADP+ oxidoreductase (1.5.1.20) (UF00766_C)
   H+ + (6R)-5,10-methylenetetrahydrofolate(2-) + NADPH(4-) -> 5-methyltetrahydrofolate(2-) + NADP(3-)  (cytosol)
   Genes: KAH1882848.1

135. ergosta-5,7,24(28)-trien-3beta-ol,NADPH:oxygen oxidoreductase (22,23-dehydrogenating) (1.14.19.41) (UF00447_C)
   5,7,24(28)-ergostatrienol + H+ + NADPH(4-) + dioxygen <-> ergosta-5,7,22,24(28)-tetraen-3beta-ol + 2 H2O + NADP(3-)  (cytosol)
   Genes: KAH1876037.1

136. ergosterol:NADP+ Delta24(24(1))-oxidoreductase (1.3.1.71) (UF00603_c)
   ergosta-5,7,22,24(28)-tetraen-3beta-ol + H+ + NADPH(4-) -> ergosterol + NADP(3-)  (cytosol)
   Genes: KAH1870945.1

137. sterol O-acyltransferase (2.3.1.26) (UF00982_c)
   acyl-CoA + ergosterol + 2 H+ -> coenzyme A(4-) + ergosterol ester  (cytosol)
   Genes: KAH1883883.1

138. Acetyl-CoA:carnitine O-acetyltransferase (2.3.1.7) (UF01044_C)
   acetyl-CoA(4-) + L-carnitine <-> O-acetyl-L-carnitine + coenzyme A(4-)  (cytosol)
   Genes: KAH1865688.1

139. acetyl-CoA:acetyl-CoA C-acetyltransferase (2.3.1.9) (UF01058_C)
   2 acetyl-CoA(4-) <-> acetoacetyl-CoA(4-) + coenzyme A(4-)  (cytosol)
   Genes: KAH1879562.1

140. acetyl-CoA:acetoacetyl-CoA C-acetyltransferase (thioester-hydrolysing. carboxymethyl-forming) (2.3.3.10) (UF01063_C)
   acetoacetyl-CoA(4-) + acetyl-CoA(4-) + H2O -> (S)-3-hydroxy-3-methylglutaryl-CoA + coenzyme A(4-) + H+  (cytosol)
   Genes: KAH1879283.1 or KAH1873749.1

141. (R)-Mevalonate:NADP+ oxidoreductase (CoA acylating) (1.1.1.34) (UF00130_C)
   (S)-3-hydroxy-3-methylglutaryl-CoA + 2 H+ + 2 NADPH(4-) -> coenzyme A(4-) + (R)-mevalonate + 2 NADP(3-)  (cytosol)
   Genes: KAH1872754.1

142. acetyl-CoA:oxaloacetate C-acetyltransferase [(pro-S)-carboxymethyl-forming. ADP-phosphorylating] (2.3.3.8) (UF01071_C)
   ATP(4-) + citrate(3-) + coenzyme A(4-) -> acetyl-CoA(4-) + ADP(3-) + oxaloacetate(2-) + phosphate  (cytosol)
   Genes: KAH1862468.1

143. acetyl-CoA:3-methyl-2-oxobutanoate C-acetyltransferase (thioester-hydrolysing. carboxymethyl-forming);3-Carboxy-3-hydroxy-4-methylpentanoate 3-methyl-2-oxobutanoate-lyase (CoA-acetylating) (2.3.3.13) (UF01066_C)
   3-methyl-2-oxobutanoate + acetyl-CoA(4-) + H2O -> 3-carboxy-3-hydroxy-4-methylpentanoate + coenzyme A(4-)  (cytosol)
   Genes: KAH1877940.1

144. 2-Isopropylmalate hydro-lyase (4.2.1.33) (UF02097_C)
   3-carboxy-3-hydroxy-4-methylpentanoate <-> 2-isopropylmaleate(2-) + H2O + H+  (cytosol)
   Genes: KAH1864272.1

145. (2R,3S)-3-isopropylmalate hydro-lyase (2-isopropylmaleate-forming) (4.2.1.33) (UF02096_C)
   2-isopropylmaleate(2-) + H2O <-> 3-carboxy-2-hydroxy-4-methylpentanoate  (cytosol)
   Genes: KAH1864272.1

146. (2R,3S)-3-isopropylmalate:NAD+ oxidoreductase (1.1.1.85) (UF00270_C)
   3-carboxy-2-hydroxy-4-methylpentanoate + NAD(1-) -> 3-carboxy-4-methyl-2-oxopentanoate + H+ + NADH(2-)  (cytosol)
   Genes: KAH1869788.1 or KAH1888868.1

147. spontaneous (UF02908_C)
   3-carboxy-4-methyl-2-oxopentanoate + H+ -> 4-methyl-2-oxopentanoate + CO2  (cytosol)

148. L-Leucine:2-oxoglutarate aminotransferase (2.6.1.6|2.6.1.42|2.6.1.67) (UF01231_c)
   4-methyl-2-oxopentanoate + L-glutamate <-> 2-oxoglutarate + L-leucine zwitterion  (cytosol)
   Genes: KAH1877567.1 or KAH1870812.1 or KAH1875036.1

149. L-Phenylalanine:2-oxoglutarate aminotransferase (2.6.1.1|2.6.1.5|2.6.1.9|2.6.1.57) (UF01198_C)
   L-glutamate + keto-phenylpyruvate <-> 2-oxoglutarate + L-phenylalanine zwitterion  (cytosol)
   Genes: KAH1862794.1 or KAH1880626.1

150. L-tyrosine:2-oxoglutarate aminotransferase (2.6.1.1|2.6.1.5|2.6.1.9|2.6.1.57) (UF01199_C)
   3-(4-hydroxyphenyl)pyruvate + L-glutamate <-> 2-oxoglutarate + L-tyrosine zwitterion  (cytosol)
   Genes: KAH1862794.1 or KAH1880626.1

151. L-Ornithine:2-oxo-acid aminotransferase (2.6.1.13) (UF01203_C)
   2-oxoglutarate + L-ornithinium(1+) -> L-glutamic 5-semialdehyde zwitterion + L-glutamate  (cytosol)
   Genes: KAH1864848.1

152. spontaneous reaction (UF02906_C)
   L-glutamic 5-semialdehyde zwitterion <-> (S)-1-pyrroline-5-carboxylate + H2O + H+  (cytosol)

153. L-Proline:NADP+ 5-oxidoreductase (1.5.1.2) (UF00763_C)
   (S)-1-pyrroline-5-carboxylate + 2 H+ + NADPH(4-) -> NADP(3-) + L-proline zwitterion  (cytosol)
   Genes: KAH1870087.1

154. Acetaldehyde:NADP+ oxidoreductase(1.2.1.4|1.2.1.5|1.2.1.-) (UF00503_C)
   acetaldehyde + H2O + NADP(3-) -> acetate + 2 H+ + NADPH(4-)  (cytosol)
   Genes: KAH1863416.1 or KAH1873236.1 or KAH1879576.1 or KAH1869138.1 or KAH1872961.1

155. 3-oxoacyl-[acyl-carrier-protein] reductase (1.1.1.100) (UF00026_C)
   3-oxo-decanoyl-[acp] + H+ + NADPH(4-) -> (R)-3-hydroxy-decanoyl-[acp] + NADP(3-)  (cytosol)
   Genes: KAH1879273.1

156. enoyl-CoA hydratase (4.2.1.-|2.3.1.-) (UF01996_C)
   (R)-3-hydroxy-decanoyl-[acp] + 2 H+ -> (2E)-decenoyl-[acp] + H2O  (cytosol)

157. enoyl-[acyl-carrier-protein] reductase (NADPH) (1.3.1.10|1.3.1.39|1.3.1.104) (UF00568_C)
   (2E)-decenoyl-[acp] + NADPH(4-) -> decanoyl-[acp] + H+ + NADP(3-)  (cytosol)

158. Decanoyl-[acyl-carrier protein]:malonyl-[acyl-carrier-protein] C-acyltransferase (decarboxylating) (2.3.1.41) (UF01018_C), EC 2.3.1.85, 2.3.1.86, 2.3.1.179, 2.3.1.-
   decanoyl-[acp] + malonyl-[acp] -> 3-oxo-dodecanoyl-[acp] + holo-[acp] + CO2 + H+  (cytosol)
   Genes: KAH1870654.1

159. 3-oxoacyl-[acyl-carrier-protein] reductase (1.1.1.100) (UF00028_C)
   3-oxo-dodecanoyl-[acp] + NADPH(4-) -> (R)-3-hydroxy-dodecanoyl-[acp] + 2 H+ + NADP(3-)  (cytosol)
   Genes: KAH1879273.1

160. enoyl-CoA hydratase (4.2.1.-|2.3.1.-) (UF01998_C)
   (R)-3-hydroxy-dodecanoyl-[acp] + 2 H+ -> (2E)-dodecenoyl-[acp] + H2O  (cytosol)

161. enoyl-[acyl-carrier-protein] reductase (NADPH) (1.3.1.10|1.3.1.39|1.3.1.104) (UF00569_C)
   (2E)-dodecenoyl-[acp] + NADPH(4-) -> dodecanoyl-[acp] + H+ + NADP(3-)  (cytosol)

162. dodecanoyl-[acyl-carrier-protein]:malonyl-[acyl-carrier-protein] C-acyltransferase (decarboxylating) (2.3.1.41) (UF01020_C), EC 2.3.1.85, 2.3.1.86, 2.3.1.179, 2.3.1.-
   dodecanoyl-[acp] + malonyl-[acp] -> 3-oxo-tetradecanoyl-[acp] + holo-[acp] + CO2 + 3 H+  (cytosol)
   Genes: KAH1870654.1

163. 3-oxoacyl-[acyl-carrier-protein] reductase (1.1.1.100) (UF00036_C)
   3-oxo-tetradecanoyl-[acp] + NADPH(4-) -> (R)-3-hydroxy-tetradecanoyl-[acp] + H+ + NADP(3-)  (cytosol)
   Genes: KAH1879273.1

164. enoyl-CoA hydratase (4.2.1.-|2.3.1.-) (UF02006_C)
   (R)-3-hydroxy-tetradecanoyl-[acp] + 4 H+ -> H2O + (2E)-tetradecenoyl-[acp]  (cytosol)

165. enoyl-[acyl-carrier-protein] reductase (NADPH) (1.3.1.10|1.3.1.39|1.3.1.104) (UF00572_C)
   NADPH(4-) + (2E)-tetradecenoyl-[acp] -> H+ + NADP(3-) + tetradecanoyl-[acp]  (cytosol)

166. Prephenate:NADP+ oxidoreductase(decarboxylating) (1.3.1.13) (UF00578_C)
   NADP(3-) + (1s,4s)-prephenate(2-) -> 3-(4-hydroxyphenyl)pyruvate + CO2 + NADPH(4-)  (cytosol)
   Genes: KAH1877570.1

167. 4-Hydroxyphenylpyruvate:oxygen oxidoreductase (hydroxylating.decarboxylating) (1.13.11.27) (UF00323_C)
   3-(4-hydroxyphenyl)pyruvate + dioxygen -> CO2 + homogentisate  (cytosol)
   Genes: KAH1873127.1 or KAH1880606.1

168. Homogentisate:oxygen 1.2-oxidoreductase (decyclizing) (1.13.11.5) (UF00328_C)
   homogentisate + dioxygen -> 4-maleylacetoacetate + H+  (cytosol)
   Genes: KAH1867671.1

169. 4-Maleylacetoacetate cis-trans-isomerase (5.2.1.2) (UF02162_C)
   4-maleylacetoacetate -> 4-fumarylacetoacetate(2-)  (cytosol)
   Genes: KAH1873123.1

170. 4-fumarylacetoacetate fumarylhydrolase (3.7.1.2) (UF01865_C)
   4-fumarylacetoacetate(2-) + H2O -> acetoacetate + fumarate(2-) + H+  (cytosol)
   Genes: KAH1873124.1

171. Acetoacetate:CoA ligase (AMP-forming) (6.2.1.16) (UF02278_c)
   acetoacetate + ATP(4-) + coenzyme A(4-) -> acetoacetyl-CoA(4-) + AMP(2-) + diphosphate(3-)  (cytosol)
   Genes: KAH1880803.1 or KAH1884122.1

172. diphosphate phosphohydrolase (3.6.1.1) (UF01821_C)
   H2O + diphosphate(3-) -> H+ + 2 phosphate  (cytosol)
   Genes: KAH1871769.1

173. 2-(Nomega-L-arginino)succinate arginine-lyase (fumarate-forming) (4.3.2.1) (UF02136_C)
   (N(omega)-L-arginino)succinate(1-) <-> L-argininium + fumarate(2-)  (cytosol)
   Genes: KAH1868904.1

174. L-Arginine amidinohydrolase (3.5.3.1) (UF01788_C)
   L-argininium + H2O -> L-ornithinium(1+) + Urea  (cytosol)
   Genes: KAH1883462.1

175. Carbamoyl-phosphate:L-ornithine carbamoyltransferase (2.1.3.3) (UF00861_C)
   carbamoyl phosphate(2-) + L-ornithinium(1+) -> L-citrulline zwitterion + H+ + phosphate  (cytosol)
   Genes: KAH1889427.1

176. L-Citrulline:L-aspartate ligase (AMP-forming) (6.3.4.5) (UF02380_C)
   L-aspartate + ATP(4-) + L-citrulline zwitterion -> AMP(2-) + (N(omega)-L-arginino)succinate(1-) + H+ + diphosphate(3-)  (cytosol)
   Genes: KAH1873117.1